One subsystem of L_lactis_310 (DriesClose/Validation-PaRMMoSaHN), a genome-scale metabolic model of an organism or community that the file does not name: 4 reactions and 4 genes.

1. N2-Acetyl-L-ornithine:2-oxoglutarate aminotransferase, EC 2.6.1.11, 2.6.1.69
   2-Oxoglutarate + N-Acetylornithine <-> L-Glutamate + 2-Acetamido-5-oxopentanoate  (cytosol)
   Genes: MAHDIM_04745

2. Acetyl-CoA:L-glutamate N-acetyltransferase, EC 2.3.1.1
   L-Glutamate + Acetyl-CoA -> H+ + CoA + N-Acetyl-L-glutamate  (cytosol)
   Genes: MAHDIM_04740

3. ATP:N-acetyl-L-glutamate 5-phosphotransferase, EC 2.7.2.8
   ATP + N-Acetyl-L-glutamate <-> ADP + n-acetylglutamyl-phosphate  (cytosol)
   Genes: MAHDIM_04750

4. N-acetyl-L-glutamate-5-semialdehyde:NADP+ 5-oxidoreductase (phosphrylating), EC 1.2.1.38
   Phosphate + NADP + 2-Acetamido-5-oxopentanoate <-> H+ + NADPH + n-acetylglutamyl-phosphate  (cytosol)
   Genes: MAHDIM_04735

Subsystem: L-ornithine biosynthesis I